De Novo Triacylglycerol Biosynthesis TG(18:1(11Z)/22:5(7Z,10Z,13Z,16Z,19Z)/22:5(7Z,10Z,13Z,16Z,19Z)) (SMP0066363, PW067373)

Organism: Mus musculus
Category: Metabolic

Reactions and transport:
1. NADH + Dihydroxyacetone phosphate + Hydrogen Ion => NAD + Glycerol 3-phosphate; catalysed by Glycerol-3-phosphate dehydrogenase [NAD(+)], cytoplasmic (Gpd1)
2. Glycerol 3-phosphate + cis-Vaccenoyl-CoA => Coenzyme A + LPA(18:1(11Z)/0:0); catalysed by Glycerol-3-phosphate acyltransferase 1, mitochondrial (Gpam)
3. Transport: LPA(18:1(11Z)/0:0) [Mitochondrial Outer Membrane] => LPA(18:1(11Z)/0:0) [Endoplasmic Reticulum Membrane]
4. Clupanodonoyl-CoA + LPA(18:1(11Z)/0:0) => Coenzyme A + PA(18:1(11Z)/22:5(7Z,10Z,13Z,16Z,19Z)); catalysed by 1-acyl-sn-glycerol-3-phosphate acyltransferase beta (Agpat2)
5. Water + PA(18:1(11Z)/22:5(7Z,10Z,13Z,16Z,19Z)) => DG(18:1(11Z)/22:5(7Z,10Z,13Z,16Z,19Z)/0:0) + Phosphate; catalysed by Phosphatidate phosphatase LPIN1 (Lpin1)
6. Clupanodonoyl-CoA + DG(18:1(11Z)/22:5(7Z,10Z,13Z,16Z,19Z)/0:0) => Coenzyme A + TG(18:1(11Z)/22:5(7Z,10Z,13Z,16Z,19Z)/22:5(7Z,10Z,13Z,16Z,19Z)); catalysed by Diacylglycerol O-acyltransferase 1 (Dgat1)

Linked pathways:
Glycolysis via Dihydroxyacetone phosphate

Proteins:
Diacylglycerol O-acyltransferase 1 (Dgat1, Q9Z2A7); Glycerol-3-phosphate acyltransferase 1, mitochondrial (Gpam, Q61586); Phosphatidate phosphatase LPIN1 (Lpin1, Q91ZP3); 1-acyl-sn-glycerol-3-phosphate acyltransferase beta (Agpat2, Q8K3K7); Glycerol-3-phosphate dehydrogenase [NAD(+)], cytoplasmic (Gpd1, P13707)

Metabolites:
Clupanodonoyl-CoA; Coenzyme A; DG(18:1(11Z)/22:5(7Z,10Z,13Z,16Z,19Z)/0:0); Dihydroxyacetone phosphate; Glycerol 3-phosphate; Hydrogen Ion; LPA(18:1(11Z)/0:0); NAD; NADH; PA(18:1(11Z)/22:5(7Z,10Z,13Z,16Z,19Z)); Phosphate; TG(18:1(11Z)/22:5(7Z,10Z,13Z,16Z,19Z)/22:5(7Z,10Z,13Z,16Z,19Z)); Water; cis-Vaccenoyl-CoA

Summary:
A triglyceride (TG, triacylglycerol, TAG, or triacylglyceride) is an ester derived from glycerol and three fatty acids. Triglycerides are the main constituents of body fat in humans and other animals, as well as vegetable fat. They are also present in the blood to enable the bidirectional transference of adipose fat and blood glucose from the liver, and are a major component of human skin oils (Wikipedia). De novo biosynthesis of triglycerides is also known as the phosphatidic acid pathway, and it is mainly associated with the liver and adipose tissue. All membrane-localized enzymes are coloured dark green in the image. First, dihydroxyacetone phosphate (or glycerone phosphate) from glycolysis is used by the cytosolic enzyme glycerol-3-phosphate dehydrogenase [NAD(+)] to synthesize sn-glycerol 3-phosphate. Second, the mitochondrial outer membrane enzyme glycerol-3-phosphate acyltransferase esterifies an acyl-group to the sn-1 position of sn-glycerol 3-phosphate to form 1-acyl-sn-glycerol 3-phosphate (lysophosphatidic acid or LPA). The next three steps are localized to the endoplasmic reticulum membrane. The enzyme 1-acyl-sn-glycerol-3-phosphate acyltransferase converts LPA into phosphatidic acid (1,2-diacyl-sn-glycerol 3-phosphate) by esterifying an acyl-group to the sn-2 position of the glycerol backbone. Next, magnesium-dependent phosphatidate phosphatase catalyzes the conversion of phosphatidic acid into diacylglycerol. Last, the enzyme diacylglycerol O-acyltransferase synthesizes triacylglycerol from diacylglycerol and a fatty acyl-CoA.